# Metabolic pathways - Winslowiella toletana (part 8 of 9)
KEGG pathway eto01100
Organism: Winslowiella toletana (Prokaryotes > Bacteria > Enterobacteria > Winslowiella)
Projected from a reference pathway through KEGG orthologs, so not all of it need apply to this organism.

[Further reactions]
* D-Glucarate <=> 2-Dehydro-3-deoxy-D-glucarate. D-Glucarate <=> 2-Dehydro-3-deoxy-D-glucarate + H2O (R08056, EC 4.2.1.40). Catalysed by glucarate dehydratase: gudD.
* L-Gulonate <=> D-Fructuronate. L-Gulonate + NAD+ <=> D-Fructuronate + NADH + H+ (R10848, EC 1.1.1.380). Catalysed by L-gulonate 5-dehydrogenase: RIN69_14960.
* L-Xylulose <=> L-Xylulose 1-phosphate. ATP + L-Xylulose <=> ADP + L-Xylulose 1-phosphate (R01902, EC 2.7.1.5). Catalysed by rhamnulokinase: rhaB (RIN69_11810).
* L-Xylulose 1-phosphate <=> Glycolaldehyde. L-Xylulose 1-phosphate <=> Glycerone phosphate + Glycolaldehyde (R01785, EC 4.1.2.19). Catalysed by rhamnulose-1-phosphate aldolase: rhaD (RIN69_11800).
* L-Arabinose <=> L-Ribulose (R01761, EC 5.3.1.4). Catalysed by L-arabinose isomerase: araA (RIN69_11020).
* O-Succinyl-L-homoserine <=> 2-Oxobutanoate. O-Succinyl-L-homoserine + H2O <=> 2-Oxobutanoate + Succinate + Ammonia (R00999, EC 2.5.1.48). Catalysed by cystathionine gamma-synthase: metB.
* O-Succinyl-L-homoserine <=> L-Homocysteine. O-Succinyl-L-homoserine + Hydrogen sulfide <=> L-Homocysteine + Succinate (R01288, EC 2.5.1.48). Catalysed by cystathionine gamma-synthase: metB.
* Indolepyruvate <=> Indole-3-acetaldehyde. Indolepyruvate <=> Indole-3-acetaldehyde + CO2 (R01974, EC 4.1.1.74). Catalysed by indolepyruvate decarboxylase: RIN69_16145.
* 3-Hydroxyanthranilate <=> Cinnavalininate. 2 3-Hydroxyanthranilate + 4 Oxygen <=> Cinnavalininate + 2 Superoxide + 2 Hydrogen peroxide + 2 H+ (R02670, EC 1.11.1.6). Catalysed by catalase: RIN69_05005, katE (RIN69_10385).
* Nicotinate D-ribonucleotide <=> Nicotinate. Nicotinate D-ribonucleotide + Diphosphate + ADP + Orthophosphate <=> Nicotinate + 5-Phospho-alpha-D-ribose 1-diphosphate + ATP + H2O + H+ (R01724, EC 6.3.4.21). Catalysed by nicotinate phosphoribosyltransferase: pncB (RIN69_08365).
* Nicotinate <=> Nicotinamide. Nicotinamide + H2O <=> Nicotinate + Ammonia (R01268, EC 3.5.1.19). Catalysed by nicotinamidase/pyrazinamidase: pncA (RIN69_12760).
* Nicotinate D-ribonucleotide <=> Deamino-NAD+. Deamino-NAD+ + H2O <=> AMP + Nicotinate D-ribonucleotide (R03004, EC 3.6.1.22, 3.6.1.9). Catalysed by NAD+ diphosphatase: nudC (RIN69_20915); nucleoside triphosphate diphosphatase: mazG.
* Nicotinate D-ribonucleotide <=> Nicotinate D-ribonucleoside. Nicotinate D-ribonucleotide + H2O <=> Nicotinate D-ribonucleoside + Orthophosphate (R03346, EC 3.1.3.5). Catalysed by 5'-nucleotidase: RIN69_06885; 5'/3'-nucleotidase: surE; 5'-nucleotidase / UDP-sugar diphosphatase: ushA.
* Nicotinate D-ribonucleoside <=> Nicotinate. Nicotinate D-ribonucleoside + Orthophosphate <=> Nicotinate + alpha-D-Ribose 1-phosphate + H+ (R02295, EC 2.4.2.1). Catalysed by purine-nucleoside phosphorylase: deoD.
* NAD+ <=> NADP+. ATP + NAD+ <=> ADP + NADP+ (R00104, EC 2.7.1.23). Catalysed by NAD+ kinase: nadK (RIN69_16940).
* NAD+ <=> NADP+. NADPH + NAD+ <=> NADP+ + NADH (R00112, EC 1.6.1.1). Catalysed by NAD(P) transhydrogenase: sthA (RIN69_21560).
* NAD+ <=> Nicotinamide. NAD+ + Histone N6-acetyl-L-lysine + H2O <=> Nicotinamide + Histone-L-lysine + O-Acetyl-ADP-ribose + H+ (R10633, EC 2.3.1.286). Catalysed by NAD-dependent protein deacetylase/lipoamidase: cobB (RIN69_09570).
* NAD+ <=> Nicotinamide. NAD+ + Protein N6-acetyl-L-lysine + H2O <=> Nicotinamide + Protein lysine + O-Acetyl-ADP-ribose + H+ (R10634, EC 2.3.1.286). Catalysed by NAD-dependent protein deacetylase/lipoamidase: cobB.
* NAD+ <=> NADP+. NADPH + NAD+ + H+ <=> NADP+ + NADH + H+ (R13176, EC 7.1.1.1). Catalysed by proton-translocating NAD(P)+ transhydrogenase subunit alpha: pntA (RIN69_12000); proton-translocating NAD(P)+ transhydrogenase subunit beta: pntB (RIN69_11995).
* dGDP <=> dGTP. dGTP + Pyruvate <=> dGDP + Phosphoenolpyruvate (R01858, EC 2.7.1.40). Catalysed by pyruvate kinase: pykF, pyk.
* dGDP <=> dGMP. ATP + dGMP <=> ADP + dGDP (R02090, EC 2.7.4.8). Catalysed by guanylate kinase: gmk.
* dCDP <=> dCMP. ATP + dCMP <=> ADP + dCDP (R01665, EC 2.7.4.25). Catalysed by CMP/dCMP kinase: cmk.
* 2-(alpha-D-Mannosyl)-3-phosphoglycerate <=> 2-O-(alpha-D-Mannosyl)-D-glycerate. 2-(alpha-D-Mannosyl)-3-phosphoglycerate + H2O <=> 2-O-(alpha-D-Mannosyl)-D-glycerate + Orthophosphate (R05790, EC 3.1.3.70). Catalysed by mannosyl-3-phosphoglycerate phosphatase: RIN69_14210.
* L-Galactonate <=> D-Tagaturonate. L-Galactonate + NAD+ <=> D-Tagaturonate + NADH + H+ (R12146, EC 1.1.1.414). Catalysed by L-galactonate 5-dehydrogenase: RIN69_00685.
* L-Alanine <=> D-Alanine (R00401, EC 5.1.1.1). Catalysed by alanine racemase: dadX (RIN69_12830).
* Formyl-CoA <=> Oxalyl-CoA. Oxalyl-CoA <=> Formyl-CoA + CO2 (R01908, EC 4.1.1.8). Catalysed by oxalyl-CoA decarboxylase: oxc (RIN69_17065).
* Formyl-CoA + Oxalate <=> Oxalyl-CoA + Formate. Formyl-CoA + Oxalate <=> Formate + Oxalyl-CoA (R07290, EC 2.8.3.16). Catalysed by formyl-CoA transferase: frc (RIN69_17070).
* Formate <=> Oxalate. Oxalate <=> Formate + CO2 (R00522, EC 4.1.1.2). Catalysed by oxalate decarboxylase: RIN69_09780.
* Indole <=> L-Tryptophan. L-Tryptophan + H2O <=> Indole + Pyruvate + Ammonia (R00673, EC 4.1.99.1). Catalysed by tryptophanase: RIN69_13105.
* Indole <=> L-Tryptophan. L-Serine + Indole <=> L-Tryptophan + H2O (R00674, EC 4.2.1.20). Catalysed by tryptophan synthase alpha chain: trpA; tryptophan synthase beta chain: trpB.
* 3-Dehydroshikimate <=> Shikimate. Shikimate + PQQ <=> 3-Dehydroshikimate + PQQH2 (R02415, EC 1.1.5.8). Catalysed by quinate dehydrogenase (quinone): RIN69_11615.
* Pyridoxal phosphate <=> Pyridoxamine phosphate. Pyridoxamine phosphate + H2O + Oxygen <=> Pyridoxal phosphate + Ammonia + Hydrogen peroxide (R00277, EC 1.4.3.5). Catalysed by pyridoxamine 5'-phosphate oxidase: pdxH.
* Pyridoxamine phosphate <=> Pyridoxamine. ATP + Pyridoxamine <=> ADP + Pyridoxamine phosphate (R02493, EC 2.7.1.35). Catalysed by pyridoxine kinase: pdxY.
* D-Glucono-1,5-lactone <=> D-Glucose. D-Glucose + Quinone <=> D-Glucono-1,5-lactone + Hydroquinone (R00305, EC 1.1.5.9). Catalysed by glucose dehydrogenase: RIN69_00820, RIN69_05075, RIN69_19440.
* D-Glucono-1,5-lactone <=> D-Glucose. D-Glucose + Ubiquinone <=> D-Glucono-1,5-lactone + Ubiquinol (R06620, EC 1.1.5.2). Catalysed by quinoprotein glucose dehydrogenase: RIN69_11480, RIN69_14645.
* D-Gluconic acid <=> 6-Phospho-D-gluconate. ATP + D-Gluconic acid <=> ADP + 6-Phospho-D-gluconate (R01737, EC 2.7.1.12). Catalysed by gluconokinase: gntK (RIN69_01425).
* 2-Dehydro-3-deoxy-D-gluconate <=> (4S)-4,6-Dihydroxy-2,5-dioxohexanoate. 2-Dehydro-3-deoxy-D-gluconate + NAD+ <=> (4S)-4,6-Dihydroxy-2,5-dioxohexanoate + NADH + H+ (R01542, EC 1.1.1.127). Catalysed by 2-dehydro-3-deoxy-D-gluconate 5-dehydrogenase: kduD (RIN69_10400).
* O-Phospho-L-serine <=> L-Cysteine. O-Phospho-L-serine + Hydrogen sulfide <=> L-Cysteine + Orthophosphate (R07274, EC 2.5.1.47). Catalysed by cysteine synthase: RIN69_11720, cysK.
* Thiamine <=> 5-(2-Hydroxyethyl)-4-methylthiazole + 4-Amino-5-hydroxymethyl-2-methylpyrimidine. Thiamine + H2O <=> 4-Amino-5-hydroxymethyl-2-methylpyrimidine + 5-(2-Hydroxyethyl)-4-methylthiazole + H+ (R02133, EC 3.5.99.2). Catalysed by thiaminase (transcriptional activator TenA): RIN69_14295.
* Thiamine <=> Thiamin monophosphate. ATP + Thiamine <=> ADP + Thiamin monophosphate (R02134, EC 2.7.1.89). Catalysed by thiamine kinase: thiK (RIN69_09505).
* 4-Amino-5-aminomethyl-2-methylpyrimidine <=> 4-Amino-5-hydroxymethyl-2-methylpyrimidine. 4-Amino-5-aminomethyl-2-methylpyrimidine + H2O <=> 4-Amino-5-hydroxymethyl-2-methylpyrimidine + Ammonia (R09993, EC 3.5.99.2). Catalysed by thiaminase (transcriptional activator TenA): RIN69_14295.
* Thymine <=> Thymidine. Thymidine + Orthophosphate <=> Thymine + 2-Deoxy-D-ribose 1-phosphate (R01570, EC 2.4.2.2, 2.4.2.4). Catalysed by thymidine phosphorylase: deoA (RIN69_03335); purine/pyrimidine-nucleoside phosphorylase: ppnP.
* Thymidine <=> dTMP. ATP + Thymidine <=> ADP + dTMP (R01567, EC 2.7.1.21). Catalysed by thymidine kinase: tdk (RIN69_12680).
* dTTP <=> dTMP. dTTP + H2O <=> dTMP + Diphosphate (R11323, EC 3.6.1.9, 3.6.1.-). Catalysed by nucleoside triphosphate diphosphatase: mazG; nucleoside triphosphate pyrophosphatase: RIN69_02285.
* dTMP <=> Thymine. dTMP + H2O <=> Thymine + 2-Deoxy-D-ribose 1-phosphate (R12956, EC 3.2.2.10). Catalysed by pyrimidine/purine-5'-nucleotide nucleosidase: ppnN.
* Thymidine <=> dTMP. dTMP + H2O <=> Thymidine + Orthophosphate (R01569, EC 3.1.3.5, 3.1.3.89, 3.1.3.-). Catalysed by 5'-nucleotidase: RIN69_06885; 5'/3'-nucleotidase: surE; 5'-deoxynucleotidase: yfbR; pyrimidine 5'-nucleotidase: yjjG; 5'-nucleotidase / UDP-sugar diphosphatase: ushA.
* 7,8-Diaminononanoate <=> 8-Amino-7-(carboxyamino)nonanoate. 7,8-Diaminononanoate + CO2 <=> 8-Amino-7-(carboxyamino)nonanoate (R12933, EC 6.3.3.3). Catalysed by dethiobiotin synthetase: bioD.
* 3-Hydroxypimeloyl-CoA <=> 3-Oxopimeloyl-CoA. 3-Hydroxypimeloyl-CoA + NAD+ <=> 3-Oxopimeloyl-CoA + NADH + H+ (R05305, EC 1.1.1.35). Catalysed by 3-hydroxyacyl-CoA dehydrogenase / enoyl-CoA hydratase / 3-hydroxybutyryl-CoA epimerase: fadJ; 3-hydroxyacyl-CoA dehydrogenase / enoyl-CoA hydratase / 3-hydroxybutyryl-CoA epimerase / enoyl-CoA isomerase: fadB.
* 3-Oxopimeloyl-CoA <=> Glutaryl-CoA. 3-Oxopimeloyl-CoA + CoA <=> Glutaryl-CoA + Acetyl-CoA (R05586, EC 2.3.1.16). Catalysed by acetyl-CoA acyltransferase: fadI, fadA.
* Biotin <=> Biotinyl-5'-AMP. ATP + Biotin <=> Diphosphate + Biotinyl-5'-AMP (R01074, EC 6.3.4.15). Catalysed by BirA family transcriptional regulator, biotin operon repressor / biotin---[acetyl-CoA-carboxylase] ligase: birA (RIN69_21075).
* Biotinyl-5'-AMP <=> Holo-[carboxylase]. Biotinyl-5'-AMP + Apo-[carboxylase] <=> AMP + Holo-[carboxylase] (R05145, EC 6.3.4.15). Catalysed by BirA family transcriptional regulator, biotin operon repressor / biotin---[acetyl-CoA-carboxylase] ligase: birA.
* (S)-Allantoin <=> (R)(-)-Allantoin (R03925, EC 5.1.99.3). Catalysed by allantoin racemase: hpxA (RIN69_04835).
* Allantoate <=> (S)-Ureidoglycine. Allantoate + H2O <=> (S)-Ureidoglycine + Ammonia + CO2 (R02423, EC 3.5.3.9). Catalysed by allantoate deiminase: hpxK (RIN69_04895).
* Urea <=> Urea-1-carboxylate. ATP + Urea + HCO3- <=> ADP + Orthophosphate + Urea-1-carboxylate (R00774, EC 6.3.4.6). Catalysed by urea/guanidine carboxylase: uca (RIN69_03480).
* Urea-1-carboxylate <=> CO2. Urea-1-carboxylate + H2O <=> 2 CO2 + 2 Ammonia (R00005, EC 3.5.1.54). Catalysed by allophanate hydrolase: atzF (RIN69_03485).
* Urea <=> HCO3-. Urea + 2 H2O <=> HCO3- + 2 Ammonia (R13420, EC 3.5.1.5). Catalysed by urease subunit alpha: RIN69_06265; urease subunit beta: RIN69_06270; urease subunit gamma: RIN69_06275.
* HCO3- <=> CO2. HCO3- + H+ <=> CO2 + H2O (R10092, EC 4.2.1.1). Catalysed by carbonic anhydrase: can (RIN69_04400), RIN69_08790, RIN69_19375.
* (S)-Ureidoglycine <=> Glycine. (S)-Ureidoglycine + Glyoxylate <=> Glycine + Oxalureate (R10908, EC 2.6.1.112). Catalysed by (S)-ureidoglycine---glyoxylate transaminase: RIN69_04890.
* Starch <=> Dextrin. Starch <=> Dextrin + Maltose (R02112, EC 3.2.1.1). Catalysed by alpha-amylase: amyA (RIN69_13660), RIN69_17630.
* Maltodextrin <=> Maltose. Maltodextrin + H2O <=> Maltose (R11262, EC 3.2.1.1). Catalysed by alpha-amylase: amyA, RIN69_17630.
* Maltose <=> D-Glucose. Amylose + n D-Glucose <=> n Maltose (R05196, EC 2.4.1.25). Catalysed by 4-alpha-glucanotransferase: malQ.
* Tetrahydrobiopterin <=> 7,8-Dihydrobiopterin. Tetrahydrobiopterin + NADP+ <=> 7,8-Dihydrobiopterin + NADPH + H+ (R11765, EC 1.5.1.3). Catalysed by dihydrofolate reductase: folA.
* O-Acetyl-L-serine <=> S-Sulfo-L-cysteine. O-Acetyl-L-serine + Thiosulfate <=> S-Sulfo-L-cysteine + Acetate (R03132, EC 2.5.1.144). Catalysed by S-sulfo-L-cysteine synthase (O-acetyl-L-serine-dependent): cysM (RIN69_16290).
* Naringenin <=> Naringenin 7-O-beta-D-glucoside. Naringenin 7-O-beta-D-glucoside + H2O <=> Naringenin + beta-D-Glucose (R13081, EC 3.2.1.21). Catalysed by beta-glucosidase: bglX.
* L-2,4-Diaminobutanoate <=> 1,3-Diaminopropane. L-2,4-Diaminobutanoate <=> 1,3-Diaminopropane + CO2 (R07650, EC 4.1.1.86). Catalysed by L-2,4-diaminobutyrate decarboxylase: RIN69_11265.
* (S)-4-Hydroxymandelonitrile <=> Dhurrin. Dhurrin + H2O <=> (S)-4-Hydroxymandelonitrile + beta-D-Glucose (R10035, EC 3.2.1.21). Catalysed by beta-glucosidase: bglX.
* Reduced FMN <=> FMN. Reduced FMN + NADP+ <=> FMN + NADPH + H+ (R05706, EC 1.5.1.38, 1.5.1.39). Catalysed by FMN reductase: ssuE; FMN reductase [NAD(P)H]: RIN69_01120.
* Reduced FMN <=> Prenylated FMNH2. Dimethylallyl phosphate + Reduced FMN <=> Prenylated FMNH2 + Orthophosphate (R11225, EC 2.5.1.129). Catalysed by flavin prenyltransferase: RIN69_15660.
* L-Ribulose 5-phosphate <=> L-Ribulose. ATP + L-Ribulose <=> ADP + L-Ribulose 5-phosphate (R02439, EC 2.7.1.16). Catalysed by L-ribulokinase: RIN69_11025.
* S-(Hydroxymethyl)glutathione <=> S-Formylglutathione. S-(Hydroxymethyl)glutathione + NAD+ <=> S-Formylglutathione + NADH + H+ (R06983, EC 1.1.1.284). Catalysed by S-(hydroxymethyl)glutathione dehydrogenase / alcohol dehydrogenase: RIN69_15085.
* S-Formylglutathione <=> Formate. S-Formylglutathione + H2O <=> Formate + Glutathione (R00527, EC 3.1.2.12). Catalysed by S-formylglutathione hydrolase: fghA (RIN69_15090).
* Molybdoenzyme molybdenum cofactor <=> Guanylyl molybdenum cofactor. Molybdoenzyme molybdenum cofactor + GTP <=> Guanylyl molybdenum cofactor + Diphosphate (R11581, EC 2.7.7.77). Catalysed by molybdenum cofactor guanylyltransferase: mobA (RIN69_22085).
* Molybdoenzyme molybdenum cofactor <=> Cytidylyl molybdenum cofactor. Molybdoenzyme molybdenum cofactor + CTP <=> Cytidylyl molybdenum cofactor + Diphosphate (R11582, EC 2.7.7.76). Catalysed by molybdenum cofactor cytidylyltransferase: RIN69_06425.
* Ureidoacrylate <=> Aminoacrylate. Ureidoacrylate + H2O <=> Aminoacrylate + Carbamate (R09980, EC 3.5.1.110). Catalysed by ureidoacrylate peracid hydrolase: rutB.
* 5-Oxoproline <=> L-Glutamate. ATP + 5-Oxoproline + 2 H2O <=> ADP + Orthophosphate + L-Glutamate (R00251, EC 3.5.2.9). Catalysed by 5-oxoprolinase (ATP-hydrolysing) subunit A: pxpA (RIN69_07065); 5-oxoprolinase (ATP-hydrolysing) subunit B: pxpB (RIN69_07055); 5-oxoprolinase (ATP-hydrolysing) subunit C: RIN69_07060.
* Propanoate <=> Propanoyl-CoA. ATP + Propanoate + CoA <=> AMP + Diphosphate + Propanoyl-CoA (R00925, EC 6.2.1.1). Catalysed by acetyl-CoA synthetase: acs.
* Propanoate <=> Propanoyl phosphate. ATP + Propanoate <=> ADP + Propanoyl phosphate (R01353, EC 2.7.2.1). Catalysed by acetate kinase: ackA.
* D-Tagatose 6-phosphate <=> D-Tagatose 1,6-bisphosphate. D-Tagatose 6-phosphate + ATP <=> D-Tagatose 1,6-bisphosphate + ADP (R03236, EC 2.7.1.11). Catalysed by 6-phosphofructokinase 1: RIN69_04740, pfkA.
* D-Tagatose 1,6-bisphosphate <=> D-Glyceraldehyde 3-phosphate. D-Tagatose 1,6-bisphosphate <=> Glycerone phosphate + D-Glyceraldehyde 3-phosphate (R01069, EC 4.1.2.40). Catalysed by tagatose 1,6-diphosphate aldolase: RIN69_04770.
* D-Tagatose 6-phosphate <=> D-Tagatose 1,6-bisphosphate. CTP + D-Tagatose 6-phosphate <=> CDP + D-Tagatose 1,6-bisphosphate (R03237, EC 2.7.1.11). Catalysed by 6-phosphofructokinase 1: RIN69_04740, pfkA.
* D-Tagatose 6-phosphate <=> D-Tagatose 1,6-bisphosphate. UTP + D-Tagatose 6-phosphate <=> UDP + D-Tagatose 1,6-bisphosphate (R03238, EC 2.7.1.11). Catalysed by 6-phosphofructokinase 1: RIN69_04740, pfkA.
* D-Tagatose 6-phosphate <=> D-Tagatose 1,6-bisphosphate. ITP + D-Tagatose 6-phosphate <=> IDP + D-Tagatose 1,6-bisphosphate (R03239, EC 2.7.1.11). Catalysed by 6-phosphofructokinase 1: RIN69_04740, pfkA.
* myo-Inositol 4-phosphate <=> myo-Inositol. myo-Inositol 4-phosphate + H2O <=> myo-Inositol + Orthophosphate (R01186, EC 3.1.3.25). Catalysed by myo-inositol-1(or 4)-monophosphatase: suhB.
* Agmatine <=> N-Carbamoylputrescine. Agmatine + H2O <=> N-Carbamoylputrescine + Ammonia (R01416, EC 3.5.3.12). Catalysed by agmatine deiminase: aguA (RIN69_06180).
* N-Carbamoylputrescine <=> Putrescine. N-Carbamoylputrescine + H2O <=> Putrescine + CO2 + Ammonia (R01152, EC 3.5.1.53). Catalysed by N-carbamoylputrescine amidase: aguB (RIN69_06175).
* Putrescine <=> N-Acetylputrescine. Acetyl-CoA + Putrescine <=> CoA + N-Acetylputrescine (R01154, EC 2.3.1.57). Catalysed by diamine N-acetyltransferase: speG (RIN69_17305).
* 3,4-Dihydroxymandelaldehyde <=> 3,4-Dihydroxyphenylethyleneglycol. 3,4-Dihydroxyphenylethyleneglycol + NAD+ <=> 3,4-Dihydroxymandelaldehyde + NADH + H+ (R04880, EC 1.1.1.1). Catalysed by S-(hydroxymethyl)glutathione dehydrogenase / alcohol dehydrogenase: RIN69_15085; acetaldehyde dehydrogenase / alcohol dehydrogenase: adhE.
* Creatinine <=> N-Methylhydantoin. Creatinine + H2O <=> N-Methylhydantoin + Ammonia (R02922, EC 3.5.4.21). Catalysed by cytosine/creatinine deaminase: RIN69_01695.
* L-Glutamate 5-semialdehyde <=> L-Glutamate. L-Glutamate 5-semialdehyde + NAD+ + H2O <=> L-Glutamate + NADH + H+ (R00245, EC 1.2.1.88). Catalysed by RHH-type transcriptional regulator, proline utilization regulon repressor / proline dehydrogenase / delta 1-pyrroline-5-carboxylate dehydrogenase: putA.
* 3'-Phosphoadenylyl sulfate <=> Adenylyl sulfate. 3'-Phosphoadenylyl sulfate + H2O <=> Adenylyl sulfate + Orthophosphate (R00508, EC 3.1.3.7). Catalysed by 3'(2'), 5'-bisphosphate nucleotidase: cysQ (RIN69_19940).
* Parapyruvate <=> Pyruvate. Parapyruvate <=> 2 Pyruvate (R00008, EC 4.1.3.17). Catalysed by 4-hydroxy-4-methyl-2-oxoglutarate aldolase: RIN69_19415.
* D-Galactose <=> D-Tagatose (R13545, EC 5.3.1.4). Catalysed by L-arabinose isomerase: araA.
* Lactose <=> alpha-D-Glucose + D-Galactose. Lactose + H2O <=> alpha-D-Glucose + D-Galactose (R01678, EC 3.2.1.23). Catalysed by beta-galactosidase: RIN69_18715.
* Raffinose <=> Sucrose. Raffinose + H2O <=> D-Galactose + Sucrose (R01103, EC 3.2.1.22). Catalysed by alpha-galactosidase: RIN69_06520.
* Raffinose <=> Melibiose. Raffinose + H2O <=> Melibiose + D-Fructose (R02410, EC 3.2.1.26). Catalysed by beta-fructofuranosidase: RIN69_00775, RIN69_08985.
* Melibiose <=> D-Glucose. Melibiose + H2O <=> D-Galactose + D-Glucose (R01101, EC 3.2.1.22). Catalysed by alpha-galactosidase: RIN69_06520.
* Stachyose <=> D-Gal alpha 1->6D-Gal alpha 1->6D-Glucose. Stachyose + H2O <=> D-Gal alpha 1->6D-Gal alpha 1->6D-Glucose + D-Fructose (R03635, EC 3.2.1.26). Catalysed by beta-fructofuranosidase: RIN69_00775, RIN69_08985.
* D-Gal alpha 1->6D-Gal alpha 1->6D-Glucose <=> D-Galactose. D-Gal alpha 1->6D-Gal alpha 1->6D-Glucose + H2O <=> D-Galactose + Melibiose (R05549, EC 3.2.1.22). Catalysed by alpha-galactosidase: RIN69_06520.
* Raffinose <=> Stachyose. Stachyose + H2O <=> Raffinose + D-Galactose (R03634, EC 3.2.1.22). Catalysed by alpha-galactosidase: RIN69_06520.
* sn-Glycerol 3-phosphate <=> Glycerone phosphate. sn-Glycerol 3-phosphate + NAD+ <=> Glycerone phosphate + NADH + H+ (R00842, EC 1.1.1.94). Catalysed by glycerol-3-phosphate dehydrogenase (NAD(P)+): gpsA (RIN69_21755).
* sn-Glycerol 3-phosphate <=> Glycerone phosphate. sn-Glycerol 3-phosphate + NADP+ <=> Glycerone phosphate + NADPH + H+ (R00844, EC 1.1.1.94). Catalysed by glycerol-3-phosphate dehydrogenase (NAD(P)+): gpsA.
* sn-Glycerol 3-phosphate <=> Glycerol. ATP + Glycerol <=> ADP + sn-Glycerol 3-phosphate (R00847, EC 2.7.1.30). Catalysed by glycerol kinase: glpK (RIN69_21670).
* sn-Glycerol 3-phosphate <=> Glycerone phosphate. sn-Glycerol 3-phosphate + FAD <=> Glycerone phosphate + FADH2 (R00848, EC 1.1.5.3). Catalysed by glycerol-3-phosphate dehydrogenase: glpD (RIN69_01470).
* sn-Glycerol 3-phosphate <=> 1-Acyl-sn-glycerol 3-phosphate. Acyl phosphate + sn-Glycerol 3-phosphate <=> 1-Acyl-sn-glycerol 3-phosphate + Orthophosphate (R12241, EC 2.3.1.275). Catalysed by acyl phosphate:glycerol-3-phosphate acyltransferase: plsY (RIN69_19075).
* 1-Organyl-2-lyso-sn-glycero-3-phosphocholine <=> 1-Radyl-2-acyl-sn-glycero-3-phosphocholine. 1-Radyl-2-acyl-sn-glycero-3-phosphocholine + H2O <=> 1-Organyl-2-lyso-sn-glycero-3-phosphocholine + Carboxylate (R07387, EC 3.1.1.4). Catalysed by phospholipase A1/A2: pldA.
* 1,2-Diacyl-sn-glycerol <=> Phosphatidate. ATP + 1,2-Diacyl-sn-glycerol <=> ADP + Phosphatidate (R02240, EC 2.7.1.107). Catalysed by diacylglycerol kinase (ATP): RIN69_20715.
* N-Acetyl-D-glucosamine 6-phosphate <=> D-Glucosamine 6-phosphate. N-Acetyl-D-glucosamine 6-phosphate + H2O <=> D-Glucosamine 6-phosphate + Acetate (R02059, EC 3.5.1.25). Catalysed by N-acetylglucosamine-6-phosphate deacetylase: nagA (RIN69_06895).
* N-Acetyl-D-glucosamine 6-phosphate <=> N-Acetylmuramic acid 6-phosphate. (R)-Lactate + N-Acetyl-D-glucosamine 6-phosphate <=> N-Acetylmuramic acid 6-phosphate + H2O (R08555, EC 4.2.1.126). Catalysed by N-acetylmuramic acid 6-phosphate etherase: murQ (RIN69_20460).
* 3-(Methylthio)propanoate <=> 1,2-Dihydroxy-5-(methylthio)pent-1-en-3-one. 1,2-Dihydroxy-5-(methylthio)pent-1-en-3-one + Oxygen <=> 3-(Methylthio)propanoate + Formate + CO (R07363, EC 1.13.11.53). Catalysed by 1,2-dihydroxy-3-keto-5-methylthiopentene dioxygenase: RIN69_04965.
* Lactosylceramide <=> Globotriaosylceramide. H2O + Globotriaosylceramide <=> D-Galactose + Lactosylceramide (R05961, EC 3.2.1.22). Catalysed by alpha-galactosidase: RIN69_06520.
* Globotriaosylceramide <=> Globoside. H2O + Globoside <=> N-Acetyl-D-galactosamine + Globotriaosylceramide (R05963, EC 3.2.1.52). Catalysed by hexosaminidase: RIN69_02705, RIN69_06490.
* GM3 <=> GM2. GM2 + H2O <=> GM3 + N-Acetyl-D-galactosamine (R06004, EC 3.2.1.52). Catalysed by hexosaminidase: RIN69_02705, RIN69_06490.
* Pectate <=> 4-(4-Deoxy-alpha-D-gluc-4-enuronosyl)-D-galacturonate. Pectate <=> 4-(4-Deoxy-alpha-D-gluc-4-enuronosyl)-D-galacturonate + Pectate (R02361, EC 4.2.2.9). Catalysed by pectate disaccharide-lyase: RIN69_06505.
* 4-(4-Deoxy-alpha-D-gluc-4-enuronosyl)-D-galacturonate <=> 5-Dehydro-4-deoxy-D-glucuronate. 4-(4-Deoxy-alpha-D-gluc-4-enuronosyl)-D-galacturonate <=> 2 5-Dehydro-4-deoxy-D-glucuronate (R04382, EC 4.2.2.6). Catalysed by oligogalacturonide lyase: RIN69_20400.
* 5-Dehydro-4-deoxy-D-glucuronate <=> (4S)-4,6-Dihydroxy-2,5-dioxohexanoate (R04383, EC 5.3.1.17). Catalysed by 4-deoxy-L-threo-5-hexosulose-uronate ketol-isomerase: kduI (RIN69_10405).
* Digalacturonate <=> 4-Deoxy-L-threo-hex-4-enopyranuronate. Digalacturonate <=> 4-Deoxy-L-threo-hex-4-enopyranuronate + D-Galacturonate (R13198, EC 4.2.2.6). Catalysed by oligogalacturonide lyase: RIN69_20400.
* 4-Deoxy-L-threo-hex-4-enopyranuronate <=> 5-Dehydro-4-deoxy-D-glucuronate (R13196, EC 4.2.99.25). Catalysed by unsaturated pyranuronate lyase: RIN69_20405.
* CDP-diacylglycerol <=> Phosphatidylglycerophosphate. CDP-diacylglycerol + sn-Glycerol 3-phosphate <=> CMP + Phosphatidylglycerophosphate (R01801, EC 2.7.8.5). Catalysed by CDP-diacylglycerol---glycerol-3-phosphate 3-phosphatidyltransferase: pgsA (RIN69_08655).
* Phosphatidylglycerophosphate <=> Phosphatidylglycerol. Phosphatidylglycerophosphate + H2O <=> Phosphatidylglycerol + Orthophosphate (R02029, EC 3.1.3.27). Catalysed by phosphatidylglycerophosphatase B: pgpB (RIN69_12445).
* Cardiolipin <=> Phosphatidylglycerol. 2 Phosphatidylglycerol <=> Cardiolipin + Glycerol (R07390, EC 2.7.8.-). Catalysed by cardiolipin synthase A/B: clsB (RIN69_07645), cls (RIN69_12630).
* Cardiolipin <=> Phosphatidylglycerol. Phosphatidylglycerol + Phosphatidylethanolamine <=> Cardiolipin + Ethanolamine (R11062, EC 2.7.8.-). Catalysed by cardiolipin synthase C: RIN69_09175.
* D-Glucose 6-phosphate <=> D-Glucose. ATP + D-Glucose <=> ADP + D-Glucose 6-phosphate (R00299, EC 2.7.1.2). Catalysed by glucokinase: glk.
* D-Glucose 6-phosphate <=> D-Fructose 6-phosphate (R00771, EC 5.3.1.9). Catalysed by glucose-6-phosphate isomerase: pgi.
* Lactosylceramide <=> Glucosylceramide. Lactosylceramide + H2O <=> Glucosylceramide + D-Galactose (R03355, EC 3.2.1.23). Catalysed by beta-galactosidase: RIN69_18715.
* Lactosylceramide sulfate <=> Gangliotriaosylceramide-II3 sulfate. Gangliotriaosylceramide-II3 sulfate + H2O <=> Lactosylceramide sulfate + N-Acetyl-D-galactosamine (R12963, EC 3.2.1.52). Catalysed by hexosaminidase: RIN69_02705, RIN69_06490.
* Glutathione <=> Cys-Gly. Glutathione + H2O <=> Cys-Gly + L-Glutamate (R00494, EC 3.4.19.13). Catalysed by gamma-glutamyltranspeptidase / glutathione hydrolase: RIN69_00400, ggt (RIN69_01400).
* Cys-Gly <=> Glycine + L-Cysteine. Cys-Gly + H2O <=> L-Cysteine + Glycine (R00899, EC 3.4.11.1, 3.4.11.2, 3.4.11.23, 3.4.13.-). Catalysed by leucyl aminopeptidase: pepA (RIN69_02760); aminopeptidase N: pepN (RIN69_08370); dipeptidase D: pepD (RIN69_05010); PepB aminopeptidase: pepB (RIN69_16750).
* Glutathione <=> (5-L-Glutamyl)-L-amino acid. Glutathione + L-Amino acid <=> Cys-Gly + (5-L-Glutamyl)-L-amino acid (R01262, EC 2.3.2.2). Catalysed by gamma-glutamyltranspeptidase / glutathione hydrolase: RIN69_00400, ggt.
* Glutathione <=> R-S-Glutathione. RX + Glutathione <=> Halide + R-S-Glutathione (R03522, EC 2.5.1.18). Catalysed by glutathione S-transferase: RIN69_00600, gstA (RIN69_10920), RIN69_11250, yfcF (RIN69_15630), RIN69_20515.
* R-S-Glutathione <=> R-S-Cysteinylglycine. R-S-Glutathione + H2O <=> R-S-Cysteinylglycine + L-Glutamate (R03916, EC 2.3.2.2). Catalysed by gamma-glutamyltranspeptidase / glutathione hydrolase: RIN69_00400, ggt.
* R-S-Cysteinylglycine <=> S-Substituted L-cysteine. R-S-Cysteinylglycine + H2O <=> S-Substituted L-cysteine + Glycine (R04951, EC 3.4.11.1, 3.4.11.2, 3.4.11.23, 3.4.13.-). Catalysed by leucyl aminopeptidase: pepA; aminopeptidase N: pepN; dipeptidase D: pepD; PepB aminopeptidase: pepB.
* Glutathione disulfide <=> Glutathione. 2 Glutathione + NADP+ <=> Glutathione disulfide + NADPH + H+ (R00115, EC 1.8.1.7). Catalysed by glutathione reductase (NADPH): gorA (RIN69_00995).
* Glutathione <=> 5-Oxoproline + Cys-Gly. Glutathione <=> Cys-Gly + 5-Oxoproline (R11861, EC 4.3.2.7). Catalysed by glutathione-specific gamma-glutamylcyclotransferase: RIN69_10225.
* Glutathione disulfide <=> Glutathione. Hydrogen peroxide + 2 Glutathione <=> Glutathione disulfide + 2 H2O (R00274, EC 1.11.1.9). Catalysed by glutathione peroxidase: RIN69_10530.
* Glutathione disulfide <=> Glutathione. 2 Glutathione + ROOH <=> Glutathione disulfide + H2O + ROH (R12578, EC 1.11.1.27). Catalysed by glutathione-dependent peroxiredoxin: RIN69_21570.
* Pyridoxal <=> Pyridoxal phosphate. Pyridoxal phosphate + H2O <=> Pyridoxal + Orthophosphate (R00173, EC 3.1.3.74). Catalysed by pyridoxal phosphatase: RIN69_07530; sugar-phosphatase / pyridoxal phosphatase: yigL.
* (R)-Malate <=> Pyruvate. (R)-Malate + NAD+ <=> Pyruvate + CO2 + NADH + H+ (R00215, EC 1.1.1.83). Catalysed by tartrate dehydrogenase/decarboxylase / D-malate dehydrogenase: RIN69_03065, RIN69_09865.
* 4-Carboxy-4-hydroxy-2-oxoadipate <=> Oxaloacetate. 4-Carboxy-4-hydroxy-2-oxoadipate <=> Oxaloacetate + Pyruvate (R00350, EC 4.1.3.17). Catalysed by 4-hydroxy-4-methyl-2-oxoglutarate aldolase: RIN69_19415.
* 4-Hydroxy-2-oxoglutarate <=> Glyoxylate. 4-Hydroxy-2-oxoglutarate <=> Pyruvate + Glyoxylate (R00470, EC 4.1.3.42). Catalysed by 2-dehydro-3-deoxyphosphogluconate aldolase / (4S)-4-hydroxy-2-oxoglutarate aldolase: RIN69_13250.
* L-Asparagine <=> L-Aspartate. L-Asparagine + H2O <=> L-Aspartate + Ammonia (R00485, EC 3.5.1.1). Catalysed by L-asparaginase: ansA (RIN69_12755); L-asparaginase / beta-aspartyl-peptidase: RIN69_07975.
* L-Asparagine <=> L-Aspartate. ATP + L-Aspartate + L-Glutamine + H2O <=> AMP + Diphosphate + L-Asparagine + L-Glutamate (R00578, EC 6.3.5.4). Catalysed by asparagine synthase (glutamine-hydrolysing): asnB (RIN69_06880).
* ITP <=> IDP. ITP + H2O <=> IDP + Orthophosphate (R00719, EC 3.6.1.73). Catalysed by inosine/xanthosine triphosphatase: yjjX (RIN69_03505).
* ITP <=> IMP. ITP + H2O <=> IMP + Diphosphate (R00720, EC 3.6.1.66). Catalysed by XTP/dITP diphosphohydrolase: RIN69_18505; nucleoside triphosphate diphosphatase: mazG.
* ITP <=> IDP. ATP + IDP <=> ADP + ITP (R00722, EC 2.7.4.6). Catalysed by nucleoside-diphosphate kinase: ndk.
* Ethanol <=> Acetaldehyde. Ethanol + NADP+ <=> Acetaldehyde + NADPH + H+ (R00746, EC 1.1.1.2). Catalysed by alcohol/geraniol dehydrogenase (NADP+): RIN69_01140; alcohol dehydrogenase (NADP+): RIN69_14315, RIN69_20600.
* Ethanol <=> Acetaldehyde. Ethanol + NAD+ <=> Acetaldehyde + NADH + H+ (R00754, EC 1.1.1.1). Catalysed by S-(hydroxymethyl)glutathione dehydrogenase / alcohol dehydrogenase: RIN69_15085; acetaldehyde dehydrogenase / alcohol dehydrogenase: adhE.
* Maltose 6'-phosphate <=> D-Glucose 6-phosphate. H2O + Maltose 6'-phosphate <=> D-Glucose + D-Glucose 6-phosphate (R00838, EC 3.2.1.122). Catalysed by maltose-6'-phosphate glucosidase: RIN69_14615.
* Mannitol <=> D-Fructose. Mannitol + NAD+ <=> D-Fructose + NADH + H+ (R00868, EC 1.1.1.11). Catalysed by D-arabinitol 4-dehydrogenase: RIN69_00185.
